Fructose and mannose metabolism in an organism or community that the file does not name
Subsystem of CL_bin_2_pep (JianfengLiu1/Biohydrogen_GEMs_iMeta), a genome-scale metabolic model of an organism or community that the file does not name. It holds 6 reactions and 3 genes.
The model file names no subsystems; reactions are grouped by the subsystem or pathway that their identifiers have in BiGG, VMH, KEGG or MetaCyc, so a group may be only a fragment of its pathway.

1. A6PAG
   ATP + D-Galactose -> ADP + D-Galactose 6-phosphate + H+  (cytosol)

2. CD6P
   CTP + D-Fructose 6-phosphate -> CDP + D-Fructose 1,6-bisphosphate + H+  (cytosol)
   Genes: CL_bin_2_GM001604

3. D Fructose 1 phosphate D glyceraldehyde 3 phosphate lyase (FBA2), EC 4.1.2.13
   D-Fructose 1-phosphate <-> Dihydroxyacetone phosphate + D-Glyceraldehyde  (cytosol)
   Genes: CL_bin_2_GM000003

4. ID6P
   D-Fructose 6-phosphate + ITP -> D-Fructose 1,6-bisphosphate + H+ + IDP  (cytosol)
   Genes: CL_bin_2_GM001604

5. Mannose 1 phosphate guanylyltransferase (MAN1PT), EC 2.7.7.13
   GTP + H+ + D-Mannose 1-phosphate -> GDP-D-mannose + Diphosphate  (cytosol)
   Genes: CL_bin_2_GM000339

6. UTP:D-fructose-6-phosphate 1-phosphotransferase EC:2.7.1.11 (r0191)
   D-Fructose 6-phosphate + UTP -> D-Fructose 1,6-bisphosphate + H+ + UDP  (cytosol)
   Genes: CL_bin_2_GM001604